Valine, leucine and isoleucine degradation in Pectobacterium carotovorum
Subsystem of 554.0 (lanl/friendlyNets), a genome-scale metabolic model of Pectobacterium carotovorum. It holds 7 reactions and 6 genes.
The model file names no subsystems; reactions are grouped by the subsystem or pathway that their identifiers have in BiGG, VMH, KEGG or MetaCyc, so a group may be only a fragment of its pathway.

1. (2S,3S)-3-hydroxy-2-methylbutanoyl-CoA:NAD+ oxidoreductase, EC 1.1.1.178, 1.1.1.35
   2-methyl-3-hydroxy-butyryl-CoA + NAD ⇌ 2-Methylacetoacetyl-CoA + NADH + H+  (cytosol)
   Genes: WP_205947800.1 or WP_205947244.1

2. acetyl-CoA:propanoyl-CoA 2-C-acetyltransferase, EC 2.3.1.16, 2.3.1.9
   Acetyl-CoA + Propionyl-CoA ⇌ CoA + 2-Methylacetoacetyl-CoA  (cytosol)
   Genes: WP_180777623.1 or WP_181845484.1 or WP_181844545.1

3. L-Isoleucine:2-oxoglutarate aminotransferase, EC 2.6.1.42
   L-Isoleucine + 2-Oxoglutarate ⇌ 3MOP + L-Glutamate  (cytosol)
   Genes: WP_015842124.1

4. L-Valine:2-oxoglutarate aminotransferase, EC 2.6.1.42, 2.6.1.6
   2-Oxoglutarate + L-Valine ⇌ L-Glutamate + 3-Methyl-2-oxobutanoate  (cytosol)
   Genes: WP_015842124.1

5. L-Leucine:2-oxoglutarate aminotransferase, EC 2.6.1.42, 2.6.1.6, 2.6.1.67
   2-Oxoglutarate + L-Leucine ⇌ 4MOP + L-Glutamate  (cytosol)
   Genes: WP_015842124.1

6. (S)-3-Hydroxyisobutyryl-CoA hydro-lyase, EC 4.2.1.17
   Methacrylyl-CoA + H2O ⇌ (S)-3-Hydroxyisobutyryl-CoA  (cytosol)
   Genes: WP_205947800.1 or WP_205947244.1

7. (2S,3S)-3-Hydroxy-2-methylbutanoyl-CoA hydro-liase, EC 4.2.1.17
   2-methyl-3-hydroxy-butyryl-CoA ⇌ Tiglyl-CoA + H2O  (cytosol)
   Genes: WP_205947800.1 or WP_205947244.1

Genes: WP_205947800.1, WP_205947244.1, WP_015842124.1, WP_180777623.1, WP_181845484.1, WP_181844545.1